Lipopolysaccharide Biosynthesis / Recycling in Helicobacter rodentium ATCC 700285
Subsystem of EMBL GEMs Helicobacter rodentium ATCC 700285, a genome-scale metabolic model of Helicobacter rodentium ATCC 700285. It holds 35 reactions and 20 genes.
The model file names no subsystems; reactions are grouped by the subsystem or pathway that their identifiers have in BiGG, VMH, KEGG or MetaCyc, so a group may be only a fragment of its pathway.

1. 3-deoxy -D-manno-octulosonic -acid 8-phosphate synthase, EC 2.5.1.55
   D-Arabinose 5-phosphate + H2O + Phosphoenolpyruvate -> 3-Deoxy-D-manno-octulosonate 8-phosphate + Phosphate  (cytosol)
   Genes: kdsA [WP_026944315_1]

2. 3-deoxy-manno-octulosonate-8-phosphatase, EC 3.1.3.45
   H2O + 3-Deoxy-D-manno-octulosonate 8-phosphate -> 3-Deoxy-D-manno-2-octulosonate + Phosphate  (cytosol)
   Genes: BS85_RS0107245 [WP_026944205_1]

3. Sedoheptulose 7-phosphate isomerase, EC 5.3.1.28
   Sedoheptulose 7-phosphate -> D-Glycero-D-manno-heptose 7-phosphate  (cytosol)
   Genes: gmhA [WP_026944511_1]

4. D-glycero-D-manno-heptose 7-phosphate kinase
   ATP + D-Glycero-D-manno-heptose 7-phosphate -> ADP + D-Glycero-D-manno-heptose 1,7-bisphosphate + H+  (cytosol)
   Genes: rfaE1 [WP_026944510_1]

5. D-glycero-D-manno-heptose 1,7-bisphosphate phosphatase
   D-Glycero-D-manno-heptose 1,7-bisphosphate + H2O -> D-Glycero-D-manno-heptose 1-phosphate + Phosphate  (cytosol)
   Genes: BS85_RS0102990 [WP_034551050_1]

6. D-glycero-D-manno-hepose 1-phosphate adenyltransferase, EC 2.7.7.70
   ATP + D-Glycero-D-manno-heptose 1-phosphate + H+ -> ADP-D-glycero-D-manno-heptose + Diphosphate  (cytosol)
   Genes: rfaE1 [WP_026944510_1]

7. ADP-D-glycero-D-manno-heptose epimerase, EC 5.1.3.20
   ADP-D-glycero-D-manno-heptose -> ADP-L-glycero-D-manno-heptose  (cytosol)
   Genes: BS85_RS0107480 [WP_026944242_1] or rfaD [WP_026944509_1]

8. Heptosyltransferase I (LPS core synthesis), EC 2.4
   ADP-L-glycero-D-manno-heptose + KDO(2)-lipid (A) -> ADP + H+ + Heptosyl-kdo2-lipidA  (cytosol)
   Genes: BS85_RS0106610 [WP_026944104_1]

9. Heptosyltransferase II (LPS core synthesis), EC 2
   ADP-L-glycero-D-manno-heptose + Heptosyl-kdo2-lipidA -> ADP + H+ + Heptosyl-heptosyl-kdo2-lipidA  (cytosol)
   Genes: waaF [WP_026943586_1]

10. Glucosyltransferase (LPS core synthesis) (glucosyl-(1->4Hep1)-heptosyl-(1->3)-heptosyl-(1->5)-kdo2-lipidA)
   Heptosyl-heptosyl-kdo2-lipidA + UDPglucose -> H+ + UDP + Glucosyl-heptosyl-heptosyl-kdo2-lipidA  (cytosol)
   Genes: WP_084310192.1

11. Heptosyltransferase (LPS core synthesis) (heptosyl-(1->3Hep2)-glucosyl-(1->4Hep1)-heptosyl-(1->3)-heptosyl-(1->5)-kdo2-lipidA)
   ADP-L-glycero-D-manno-heptose + Glucosyl-heptosyl-heptosyl-kdo2-lipidA -> ADP + H+ + Heptosyl-glucosyl-heptosyl-heptosyl-kdo2-lipidA  (cytosol)
   Genes: BS85_RS0102015 [WP_026943337_1]

12. Geobacter metallireucens modelified lipid A transport via ABC system (periplasm)
   ATP [cytosol] + H2O [cytosol] + Heptosyl-glucosyl-heptosyl-heptosyl-kdo2-lipidA [cytosol] -> ADP [cytosol] + H+ [cytosol] + Phosphate [cytosol] + Heptosyl-glucosyl-heptosyl-heptosyl-kdo2-lipidA [periplasm]
   Genes: BS85_RS0102230 [WP_026943375_1]

13. 4-amino-4-deoxy-L-arabinotransferase (LPS lipid A modification, periplasmic face of membrane))
   Undecaprenyl phosphate-4-amino-4-deoxy-L-arabinose + Heptosyl-glucosyl-heptosyl-heptosyl-kdo2-lipidA -> Undecaprenyl phosphate + 4-Amino-4-deoxy-L-arabinose modified core oligosaccharide lipid A (G. metallireducens, variant 1)  (periplasm)

14. G. metallireducens core lipid A transport via ABC system (periplasm to extracellular)
   ATP [cytosol] + H2O [cytosol] + 4-Amino-4-deoxy-L-arabinose modified core oligosaccharide lipid A (G. metallireducens, variant 1) [periplasm] -> ADP [cytosol] + H+ [cytosol] + Phosphate [cytosol] + 4-Amino-4-deoxy-L-arabinose modified core oligosaccharide lipid A (G. metallireducens, variant 1) [extracellular space]

15. Undecaprenyl phosphate transport (cytoplasm to periplasm)
   Undecaprenyl phosphate [periplasm] -> Undecaprenyl phosphate [cytosol]

16. UDP-N-acetylglucosamine acyltransferase, EC 2.3.1.129
   (R)-3-Hydroxytetradecanoyl-[acyl-carrier protein] + UDP-N-acetyl-D-glucosamine <-> Acyl carrier protein + UDP-3-O-(3-hydroxytetradecanoyl)-N-acetylglucosamine  (cytosol)

17. UDP-3-O-acetylglucosamine deacetylase, EC 3.5.1.108
   H2O + UDP-3-O-(3-hydroxytetradecanoyl)-N-acetylglucosamine -> Acetate + UDP-3-O-(3-hydroxytetradecanoyl)-D-glucosamine  (cytosol)

18. UDP-3-O-(3-hydroxymyristoyl)glucosamine acyltransferase, EC 2.3.1.191
   (R)-3-Hydroxytetradecanoyl-[acyl-carrier protein] + UDP-3-O-(3-hydroxytetradecanoyl)-D-glucosamine -> Acyl carrier protein + H+ + UDP-2,3-bis(3-hydroxytetradecanoyl)glucosamine  (cytosol)
   Genes: BS85_RS0105140 [WP_026943861_1]

19. Lipid A disaccaride synthase, EC 2.4.1.182
   2,3-Bis(3-hydroxytetradecanoyl)-beta-D-glucosaminyl 1-phosphate + UDP-2,3-bis(3-hydroxytetradecanoyl)glucosamine -> H+ + Lipid A Disaccharide + UDP  (cytosol)

20. Tetraacyldisaccharide 4'kinase, EC 2.7.1.130
   ATP + Lipid A Disaccharide -> ADP + H+ + 2,3,2'3'-Tetrakis(beta-hydroxymyristoyl)-D-glucosaminyl-1,6-beta-D-glucosamine 1,4'-bisphosphate  (cytosol)
   Genes: BS85_RS0108495 [WP_026944410_1]

21. 3-deoxy-D-manno-octulosonic acid transferase, EC 2.4.99.12
   CMP-3-deoxy-D-manno-octulosonate + 2,3,2'3'-Tetrakis(beta-hydroxymyristoyl)-D-glucosaminyl-1,6-beta-D-glucosamine 1,4'-bisphosphate -> CMP + H+ + KDO-lipid IV(A)  (cytosol)

22. 3-deoxy-D-manno-octulosonic acid transferase, EC 2.4.99.13
   CMP-3-deoxy-D-manno-octulosonate + KDO-lipid IV(A) -> CMP + H+ + KDO(2)-lipid IV(A)  (cytosol)

23. Endotoxin Synthesis (lauroyl transferase), EC 2.3.1.241
   Dodecanoyl-ACP (n-C12:0ACP) + KDO(2)-lipid IV(A) -> Acyl carrier protein + KDO(2)-lipid IV(A) with laurate  (cytosol)
   Genes: WP_026943338.1

24. Endotoxin Synthesis (myristoyl transferase), EC 2.3.1.243
   KDO(2)-lipid IV(A) with laurate + Myristoyl-ACP (n-C14:0ACP) -> Acyl carrier protein + KDO(2)-lipid (A)  (cytosol)

25. Lipid A transport via ABC system (periplasm)
   ATP [cytosol] + H2O [cytosol] + KDO(2)-lipid (A) [cytosol] -> ADP [cytosol] + H+ [cytosol] + Phosphate [cytosol] + KDO(2)-lipid (A) [periplasm]
   Genes: BS85_RS0102230 [WP_026943375_1] or BS85_RS0108665 [WP_026944437_1]

26. Phosphoethanolamine transferase (c-C16:1)
   KDO(2)-lipid (A) + Phosphatidylethanolamine (dihexadec-9enoyl, n-C16:1) -> 1,2-Diacyl-sn-glycerol (dihexadec-9-enoyl, n-C16:1) + Phosphoethanolamine KDO(2)-lipid (A)  (periplasm)
   Genes: BS85_RS0100870 [WP_034550876_1]

27. Phosphoethanolamine lipid A transport via vector (periplasm to extracellular)
   Phosphoethanolamine KDO(2)-lipid (A) [periplasm] -> Phosphoethanolamine KDO(2)-lipid (A) [extracellular space]

28. Endotoxin Synthesis (palmitoleoyl ACP)
   Cis-hexadec-9-enoyl-[acyl-carrier protein] (n-C16:1) + KDO(2)-lipid IV(A) -> Acyl carrier protein + KDO(2)-lipid IV(A) with palmitoleoyl  (cytosol)

29. Endotoxin Synthesis (myristoyl transferase)
   KDO(2)-lipid IV(A) with palmitoleoyl + Myristoyl-ACP (n-C14:0ACP) -> Acyl carrier protein + Cold adapted KDO(2)-lipid (A)  (cytosol)

30. Lipid (cold) A transport via ABC system (periplasm)
   ATP [cytosol] + H2O [cytosol] + Cold adapted KDO(2)-lipid (A) [cytosol] -> ADP [cytosol] + H+ [cytosol] + Phosphate [cytosol] + Cold adapted KDO(2)-lipid (A) [periplasm]
   Genes: BS85_RS0102230 [WP_026943375_1] or BS85_RS0108665 [WP_026944437_1]

31. Cold lipid A transport via vector (periplasm to extracellular)
   Cold adapted KDO(2)-lipid (A) [periplasm] -> Cold adapted KDO(2)-lipid (A) [extracellular space]

32. UDP-sugar hydrolase, EC 3.6.1.54
   H2O + UDP-2,3-bis(3-hydroxytetradecanoyl)glucosamine -> 2 H+ + 2,3-Bis(3-hydroxytetradecanoyl)-beta-D-glucosaminyl 1-phosphate + UMP  (cytosol)

33. UDP-glucuronate C-4'' decarboxylase, EC 1.1.1.305
   NAD+ + UDP-D-glucuronate -> CO2 + NADH + UDP-4-keto-pyranose  (cytosol)
   Genes: BS85_RS0105055 [WP_026943851_1]

34. UDP-4''-ketopentose:UDP-4-amino-4-deoxy-L-arabinose aminotransferase, EC 2.6.1.87
   L-Glutamate + UDP-4-keto-pyranose <-> 2-Oxoglutarate + Uridine 5''-diphospho-{beta}-4-deoxy-4-amino-L-arabinose  (cytosol)
   Genes: WP_026943821.1 or BS85_RS0108490 [WP_026944409_1]

35. Transport (cytoplasm to periplasm)
   Undecaprenyl phosphate-4-amino-4-deoxy-L-arabinose [cytosol] -> Undecaprenyl phosphate-4-amino-4-deoxy-L-arabinose [periplasm]